One subsystem of MAG4 (Sahak212/metabolic_models), a genome-scale metabolic model of an organism or community that the file does not name: 3 reactions and 2 genes.

- ATP + D-Glucose => H+ + ADP + D-glucose-6-phosphate in the cytosol. ATP:D-glucose 6-phosphotransferase (EC 2.7.1.1, 2.7.1.2), encoded by contig_2_141980_142921 or contig_4_1364954_1364022.
- ATP + beta-D-Glucose => H+ + ADP + beta-D-Glucose 6-phosphate in the cytosol. ATP:beta-D-glucose 6-phosphotransferase (EC 2.7.1.1, 2.7.1.2), encoded by contig_2_141980_142921 or contig_4_1364954_1364022.
- ATP + ALPHA-D-GLUCOSE => H+ + ADP + 6-O-phosphonato-alpha-D-glucopyranose in the cytosol. ATP:alpha-D-glucose 6-phosphotransferase (EC 2.7.1.1, 2.7.1.2), encoded by contig_2_141980_142921 or contig_4_1364954_1364022.

Subsystem: trehalose degradation II (cytosolic)